Pathway: Two-component system - Azospirillum sp. TSH58
KEGG pathway azt02020
Organism: Azospirillum sp. TSH58 (Prokaryotes > Bacteria > Alphaproteobacteria > Azospirillum)
Projected from a reference pathway through KEGG orthologs, so not all of it need apply to this organism.
Only part of this genome's gene assignments is listed here.
Class: Environmental Information Processing > Signal transduction

## Interactions and regulation (reference wiring, genes placed by orthology)
Key: -> activation, -| inhibition, => induced expression, =| repressed expression, --- binding, -+- dissociation, ..> indirect effect, -/- lost interaction, ... state change.
Orthophosphate is linked to TSH58p_11670 [phoR] (relation type not given)
TSH58p_11670 [phoR] -> phoB (phosphorylation)
Potassium cation is linked to TSH58p_28195 [envZ] (relation type not given)
Potassium cation -> TSH58p_02290 [kdpD]
TSH58p_02290 [kdpD] -> TSH58p_02295 [kdpE] (phosphorylation)
TSH58p_02295 [kdpE] => kdpB
Nitrogen is linked to TSH58p_29925 [glnL] and TSH58p_21505 [ntrY]/TSH58p_29935 [ntrY] (relation type not given)
TSH58p_29925 [glnL] -> ntrC (phosphorylation)
ntrC => glnA/TSH58p_04590 [glnA]
Succinate/(S)-Malate/L-Aspartate is linked to TSH58p_23535 [dctB] (relation type not given)
Hydrogen is linked to TSH58p_28035 [hupV] (relation type not given)
the complex of TSH58p_00625 [cheA] group (TSH58p_00625 [cheA], TSH58p_09595 [cheA], TSH58p_26440 [cheA], TSH58p_27500 [cheA]) + TSH58p_07765 [mcp] group (TSH58p_07765 [mcp], TSH58p_09370 [mcp], TSH58p_09840 [mcp], TSH58p_14600 [mcp], TSH58p_15575 [mcp], TSH58p_31750 [mcp]) -> TSH58p_00645 [cheB] group (TSH58p_00645 [cheB], TSH58p_09620 [cheB], TSH58p_26435 [cheB], TSH58p_27515 [cheB], TSH58p_15855 [cheBR], TSH58p_18015 [cheBR]) (phosphorylation)
TSH58p_00645 [cheB] group -| TSH58p_07765 [mcp] group (demethylation)
TSH58p_00635 [cheR] group (TSH58p_00635 [cheR], TSH58p_09610 [cheR], TSH58p_26455 [cheR], TSH58p_27520 [cheR], TSH58p_15855 [cheBR], TSH58p_18015 [cheBR]) -> TSH58p_07765 [mcp] group (methylation)
TSH58p_14125 [pleC] -> TSH58p_28455 [pleD] (phosphorylation)
TSH58p_28455 [pleD] is linked to 3',5'-Cyclic diGMP (relation type not given)
TSH58p_05390 [cckA] group (TSH58p_05390 [cckA], TSH58p_05400 [cckA], TSH58p_15515 [cckA], TSH58p_24325 [cckA]) -> TSH58p_27495 [chpT] (phosphorylation)
Succinate/Fumarate is linked to TSH58p_16840 [dctS] (relation type not given)
Tetrathionate is linked to TSH58p_02070 [ttrS] (relation type not given)
Oxygen is linked to TSH58p_00105 [fixL]/TSH58p_02345 [fixL] (relation type not given)
TSH58p_00105 [fixL]/TSH58p_02345 [fixL] -> fixJ (phosphorylation)
fixJ => nifA
TSH58p_02410 [rpfG] ..> rpoN

## Genes
ccoN (TSH58p_11620): cytochrome-c oxidase, cbb3-type subunit I [K00404; EC 7.1.1.9]
ccoO (TSH58p_11625): cytochrome c oxidase cbb3-type subunit II [K00405]
ccoP (TSH58p_11635): cytochrome c oxidase cbb3-type subunit III [K00406]
petA (TSH58p_23915): ubiquinol-cytochrome c reductase iron-sulfur subunit [K00411; EC 7.1.1.8]
TSH58p_29130: cytochrome ubiquinol oxidase subunit I [K00425; EC 7.1.1.7]
cydB (TSH58p_29135): cytochrome d ubiquinol oxidase subunit II [K00426; EC 7.1.1.7]
TSH58p_00635: chemotaxis protein [K00575; EC 2.1.1.80]
TSH58p_09610: chemotaxis protein [K00575; EC 2.1.1.80]
TSH58p_26455: chemotaxis protein [K00575; EC 2.1.1.80]
TSH58p_27520: chemotaxis protein CheR [K00575; EC 2.1.1.80]
TSH58p_00455: acetyl-CoA acetyltransferase [K00626; EC 2.3.1.9]
TSH58p_01025: hypothetical protein [K00626; EC 2.3.1.9]
TSH58p_20405: acetyl-CoA acetyltransferase [K00626; EC 2.3.1.9]
TSH58p_30215: acetyl-CoA acetyltransferase [K00626; EC 2.3.1.9]
TSH58p_10710: [protein-PII] uridylyltransferase [K00990; EC 2.7.7.59]
TSH58p_16070: 1,4-beta-glucanase [K01179; EC 3.2.1.4]
TSH58p_20605: endoglucanase [K01179; EC 3.2.1.4]
TSH58p_24850: endoglucanase [K01179; EC 3.2.1.4]
kdpB (TSH58p_02280): K(+)-transporting ATPase subunit B [K01547; EC 7.2.2.6]
TSH58p_09480: CoA ester lyase [K01644; EC 4.1.3.34]
TSH58p_25130: CoA ester lyase [K01644; EC 4.1.3.34]
TSH58p_04590: glutamine synthetase [K01915; EC 6.3.1.2]
glnA (TSH58p_05985): type I glutamate--ammonia ligase [K01915; EC 6.3.1.2]
TSH58p_10335: heme A synthase [K02259; EC 1.17.99.9]
cpaB (TSH58p_20735): pilus assembly protein CpaB [K02279]
TSH58p_20715: type II secretion system protein E [K02283; EC 7.4.2.8]
TSH58p_19245: flagellin [K02406]
TSH58p_13020: UDP-glucose 6-dehydrogenase [K02472; EC 1.1.1.336]
TSH58p_28455: PleD family two-component system response regulator [K02488; EC 2.7.7.65]
nifA (TSH58p_07540): Nif-specific regulatory protein [K02584]
TSH58p_20745: Flp family type IVb pilin [K02651]
rpoN (TSH58p_25880): RNA polymerase sigma-54 factor [K03092]
TSH58p_07765: methyl-accepting chemotaxis protein [K03406]
TSH58p_09370: chemotaxis protein [K03406]
TSH58p_09840: chemotaxis protein [K03406]
TSH58p_14600: chemotaxis protein [K03406]
TSH58p_15575: chemotaxis protein [K03406]
TSH58p_31750: chemotaxis protein [K03406]
TSH58p_00625: chemotaxis protein CheA [K03407; EC 2.7.13.3]
TSH58p_09595: chemotaxis protein CheA [K03407; EC 2.7.13.3]
TSH58p_26440: hybrid sensor histidine kinase/response regulator [K03407; EC 2.7.13.3]
TSH58p_27500: hybrid sensor histidine kinase/response regulator [K03407; EC 2.7.13.3]
TSH58p_00645: chemotaxis response regulator protein-glutamate methylesterase [K03412; EC 3.1.1.61, 3.5.1.44]
TSH58p_09620: chemotaxis response regulator protein-glutamate methylesterase [K03412; EC 3.1.1.61, 3.5.1.44]
TSH58p_26435: chemotaxis response regulator protein-glutamate methylesterase [K03412; EC 3.1.1.61, 3.5.1.44]
TSH58p_27515: chemotaxis response regulator protein-glutamate methylesterase [K03412; EC 3.1.1.61, 3.5.1.44]
TSH58p_04865: serine protease [K04771; EC 3.4.21.107]
TSH58p_06545: serine protease [K04771; EC 3.4.21.107]
TSH58p_14205: hypothetical protein [K04771; EC 3.4.21.107]
TSH58p_15810: serine protease [K04771; EC 3.4.21.107]
TSH58p_01215: triphosphoribosyl-dephospho-CoA protein [K05966; EC 2.4.2.52]
TSH58p_28075: hydrogenase 2 large subunit [K06281; EC 1.12.99.6]
TSH58p_28090: hydrogenase 2 small subunit [K06282; EC 1.12.99.6]
TSH58p_02955: 5-hydroxyisourate hydrolase [K07127; EC 3.5.2.17]
uraH (TSH58p_25655): hydroxyisourate hydrolase [K07127; EC 3.5.2.17]
TSH58p_01595: hypothetical protein [K07165]
TSH58p_11670: PAS domain-containing sensor histidine kinase [K07636; EC 2.7.13.3]
TSH58p_28195: two-component sensor histidine kinase [K07638; EC 2.7.13.3]
TSH58p_02290: two-component sensor histidine kinase [K07646; EC 2.7.13.3]
TSH58p_18635: histidine kinase [K07649; EC 2.7.13.3]
phoB (TSH58p_11700): two-component system, OmpR family, phosphate regulon response regulator PhoB [K07657]
TSH58p_02295: DNA-binding response regulator [K07667]
TSH58p_31740: histidine kinase [K07675; EC 2.7.13.3]
TSH58p_28540: histidine kinase [K07679; EC 2.7.13.3]
TSH58p_29925: two-component sensor histidine kinase [K07708; EC 2.7.13.3]
ntrC (TSH58p_29930): two-component system, NtrC family, nitrogen regulation response regulator GlnG [K07712]
TSH58p_14125: hypothetical protein [K07716; EC 2.7.13.3]
TSH58p_02360: nodulation protein [K07789]
TSH58p_00015: hypothetical protein [K07793]
TSH58p_18085: hypothetical protein [K07793]
TSH58p_18615: tripartite tricarboxylate transporter TctA [K07793]
oxlT (TSH58p_02650): MFS transporter, OFA family, oxalate/formate antiporter [K08177]
oxlT (TSH58p_05130): MFS transporter, OFA family, oxalate/formate antiporter [K08177]
oxlT (TSH58p_05145): MFS transporter, OFA family, oxalate/formate antiporter [K08177]
oxlT (TSH58p_05215): MFS transporter, OFA family, oxalate/formate antiporter [K08177]
TSH58p_19940: histidine kinase [K08475; EC 2.7.13.3]
TSH58p_11305: D-alanyl-D-alanine dipeptidase [K08641; EC 3.4.13.22]
TSH58p_00805: cytochrome c family protein [K08738]
TSH58p_13640: chemotaxis protein [K08738]
TSH58p_21960: cytochrome c family protein [K08738]
artP (TSH58p_31445): arginine transporter ATP-binding subunit [K10004; EC 7.4.2.1]
TSH58p_23535: sensor histidine kinase [K10125; EC 2.7.13.3]
TSH58p_02310: Crp/Fnr family transcriptional regulator [K10914]
TSH58p_16635: Crp/Fnr family transcriptional regulator [K10914]
TSH58p_17110: Crp/Fnr family transcriptional regulator [K10914]
TSH58p_27180: Crp/Fnr family transcriptional regulator [K10914]
TSH58p_31995: hypothetical protein [K10914]
TSH58p_23530: glutamate/aspartate:proton symporter GltP [K11103]
TSH58p_21020: ATPase [K11354; EC 2.7.13.3]
TSH58p_02715: ABC transporter substrate-binding protein [K11688]
TSH58p_16835: C4-dicarboxylate ABC transporter [K11688]
TSH58p_32290: hypothetical protein [K11688]
TSH58p_12425: C4-dicarboxylate ABC transporter permease [K11689]
TSH58p_27445: sugar transporter [K11689]
TSH58p_27840: C4-dicarboxylate ABC transporter permease [K11689]
TSH58p_30510: C4-dicarboxylate ABC transporter permease [K11689]
TSH58p_02160: C4-dicarboxylate ABC transporter [K11690]
TSH58p_21780: C4-dicarboxylate ABC transporter permease [K11690]
TSH58p_16840: PAS domain-containing sensor histidine kinase [K11711; EC 2.7.13.3]
TSH58p_02070: sensor protein [K13040; EC 2.7.13.3]
TSH58p_05390: hybrid sensor histidine kinase/response regulator [K13587; EC 2.7.13.3]
TSH58p_05400: hybrid sensor histidine kinase/response regulator [K13587; EC 2.7.13.3]
TSH58p_15515: hybrid sensor histidine kinase/response regulator [K13587; EC 2.7.13.3]
TSH58p_24325: two-component sensor histidine kinase [K13587; EC 2.7.13.3]
TSH58p_27495: hypothetical protein [K13588]
TSH58p_21505: two-component sensor histidine kinase [K13598; EC 2.7.13.3]
TSH58p_29935: two-component sensor histidine kinase [K13598; EC 2.7.13.3]
TSH58p_02410: two-component system response regulator [K13815]
TSH58p_15855: chemotaxis protein [K13924; EC 2.1.1.80, 3.1.1.61]
TSH58p_18015: transcriptional regulator [K13924; EC 2.1.1.80, 3.1.1.61]
TSH58p_02525: hypothetical protein [K14205; EC 2.3.2.3]
TSH58p_21865: histidine kinase [K14980; EC 2.7.13.3]
TSH58p_26300: histidine kinase [K14980; EC 2.7.13.3]
TSH58p_00105: two-component sensor histidine kinase [K14986; EC 2.7.13.3]
TSH58p_02345: PAS domain-containing sensor histidine kinase [K14986; EC 2.7.13.3]
fixJ (TSH58p_02340): DNA-binding response regulator [K14987]
TSH58p_02600: histidine kinase [K15011; EC 2.7.13.3]
TSH58p_13060: two-component sensor histidine kinase [K15011; EC 2.7.13.3]
TSH58p_24755: hybrid sensor histidine kinase/response regulator [K20974; EC 2.7.13.3]
TSH58p_00860: hybrid sensor histidine kinase/response regulator [K20975; EC 2.7.13.3]
TSH58p_02940: PAS domain-containing sensor histidine kinase [K20975; EC 2.7.13.3]
TSH58p_04780: histidine kinase [K20975; EC 2.7.13.3]
TSH58p_08830: hypothetical protein [K20975; EC 2.7.13.3]
TSH58p_08850: hypothetical protein [K20975; EC 2.7.13.3]
TSH58p_10075: histidine kinase [K20975; EC 2.7.13.3]
TSH58p_13970: hypothetical protein [K20975; EC 2.7.13.3]
TSH58p_14130: hybrid sensor histidine kinase/response regulator [K20975; EC 2.7.13.3]
TSH58p_15850: hybrid sensor histidine kinase/response regulator [K20975; EC 2.7.13.3]
TSH58p_19040: hybrid sensor histidine kinase/response regulator [K20975; EC 2.7.13.3]
TSH58p_19800: hybrid sensor histidine kinase/response regulator [K20975; EC 2.7.13.3]
TSH58p_22020: hybrid sensor histidine kinase/response regulator [K20975; EC 2.7.13.3]
TSH58p_24790: hybrid sensor histidine kinase/response regulator [K20975; EC 2.7.13.3]
TSH58p_27125: hybrid sensor histidine kinase/response regulator [K20975; EC 2.7.13.3]
TSH58p_28205: hybrid sensor histidine kinase/response regulator [K20975; EC 2.7.13.3]
TSH58p_28280: histidine kinase [K20975; EC 2.7.13.3]
TSH58p_29490: hybrid sensor histidine kinase/response regulator [K20975; EC 2.7.13.3]
TSH58p_32075: PAS domain-containing sensor histidine kinase [K20975; EC 2.7.13.3]
TSH58p_28035: hydrogenase [K23549; EC 1.12.99.6]
TSH58p_12195: phosphotyrosine protein phosphatase [K25307; EC 3.1.3.48]
